Fatty acid oxidation in Homo sapiens (part 1 of 3)
Subsystem of blankName (saracardoso/Metabolic_Models), a genome-scale metabolic model of Homo sapiens. It holds 455 reactions and 65 genes.

1. Transport into the Mitochondria (Carnitine)
   ocosatetraenoylcarnitine [cytosol] ⇌ ocosatetraenoylcarnitine [mitochondria]
   Genes: SLC25A20

2. Aldehyde Dehydrogenase (Pristanal, NAD)
   H2O + NAD+ + 2(S)-pristanal → 2 H+ + NADH + pristanic acid  (cytosol)
   Genes: ALDH3A2
   Evidence: PMID 11591435, 8528251

3. Fatty-Acid- Coenzyme A Ligase, EC 6.2.1.3
   ATP + CoA + pristanic acid → AMP + PPi + Pristanoyl Coenzyme A  (cytosol)
   Genes: SLC27A2
   Evidence: PMID 11591435

4. Transport into the Mitochondria (Carnitine)
   eicosanoylcarnitine [cytosol] ⇌ eicosanoylcarnitine [mitochondria]
   Genes: SLC25A20

5. C160 Transport into the Mitochondria
   L-palmitoylcarnitine [cytosol] ⇌ L-palmitoylcarnitine [mitochondria]
   Genes: SLC25A20
   Evidence: PMID 14598172

6. C161 Transport into the Mitochondria, EC 2.3.1.21
   palmitoleoyl-carnitine [cytosol] ⇌ palmitoleoyl-carnitine [mitochondria]
   Genes: SLC25A20

7. C180 Transport into the Mitochondria
   stearoylcarnitine [cytosol] ⇌ stearoylcarnitine [mitochondria]
   Genes: SLC25A20
   Evidence: PMID 14598172

8. Arachidonic Acid Transport into the Mitochondria
   arachidonyl-carnitine [cytosol] ⇌ arachidonyl-carnitine [mitochondria]
   Genes: SLC25A20
   Evidence: PMID 14598172

9. C226 Transport into the Mitochondria
   docosahexaenoylcarnitine [cytosol] ⇌ docosahexaenoylcarnitine [mitochondria]
   Evidence: PMID 14598172

10. Transport into the Mitochondria (Carnitine)
   (7Z,10Z,13Z,16Z,19Z)-docosapentaenoylcarnitine [cytosol] ⇌ (7Z,10Z,13Z,16Z,19Z)-docosapentaenoylcarnitine [mitochondria]
   Genes: SLC25A20

11. Transport into the Mitochondria (Carnitine), EC 3.5.4.12
   (4Z,7Z,10Z,13Z,16Z)-docosapentaenoylcarnitine [cytosol] ⇌ (4Z,7Z,10Z,13Z,16Z)-docosapentaenoylcarnitine [mitochondria]
   Genes: SLC25A20

12. Transport into the Mitochondria (Carnitine)
   eicosatrienoylcarnitine [cytosol] ⇌ eicosatrienoylcarnitine [mitochondria]
   Genes: SLC25A20

13. Transport of 2, 6 Dimethylheptanoyl Carnitine, Mitochondrial, EC 2.5.1.1
   2,6-dimethylheptanoyl-carnitine [cytosol] ⇌ 2,6-dimethylheptanoyl-carnitine [mitochondria]

14. 4, 8 Dimethylnonanoyl Carnitine Transport, Mitochondrial, EC 2.3.1.21
   4,8-dimethylnonanoylcarnitine [cytosol] → 4,8-dimethylnonanoylcarnitine [mitochondria]
   Evidence: PMID 9299016, 9819701 Closed in the default model.

15. Transport of 8Z,11Z,14Z,17Z-Eicosatetraenoylcarnitine, Mitochondrial
   (8Z,11Z,14Z,17Z)-eicosatetraenoylcarnitine [cytosol] ⇌ (8Z,11Z,14Z,17Z)-eicosatetraenoylcarnitine [mitochondria]
   Genes: SLC25A20

16. Fatty-Acid- Coenzyme A Ligase, EC 6.2.1.3
   ATP + CoA + elaidate ⇌ (2E)-octadecenoyl-CoA + AMP + PPi  (cytosol)
   Genes: ACSL1
   Evidence: PMID 15292367

17. Carnitine O-Palmitoyltransferase, EC 2.3.1.21
   (2E)-octadecenoyl-CoA + L-carnitine ⇌ (9E)-octadecenoylcarnitine + CoA  (cytosol)
   Genes: CPT1A or CPT1C or CPT1B

18. Transport of (9E)-Octadecenoylcarnitine, Mitochondrial, EC 2.3.1.21
   (9E)-octadecenoylcarnitine [cytosol] ⇌ (9E)-octadecenoylcarnitine [mitochondria]
   Genes: SLC25A20

19. Carnitine Transferase, EC 2.6.1.1
   (9E)-octadecenoylcarnitine + CoA ⇌ (2E)-octadecenoyl-CoA + L-carnitine  (mitochondria)
   Genes: CPT2

20. Beta Oxidation Fatty Acid, EC 4.2.1.74
   (2E)-octadecenoyl-CoA + 5 CoA + 4 FAD + 5 H2O + 5 NAD+ → 5 acetyl-CoA + 4 FADH2 + 5 H+ + 5 NADH + octanoyl-CoA  (mitochondria)
   Genes: ACADM or ACADS

21. Acetyl Coenzyme A C-Acyltransferase, EC 2.3.1.16
   CoA + 3-Oxo-Cis-8-Tetradecenoyl Coenzyme A ⇌ acetyl-CoA + Cis-6-Dodecenoyl Coenzyme A  (mitochondria)
   Genes: HADHA or HADHB or ACAA2
   Evidence: PMID 10407780, 7775433

22. Acyl Coenzyme A Oxidase, EC 1.3.3.6
   O2 + Cis-6-Dodecenoyl Coenzyme A → H2O2 + trans,cis-lauro-2,6-dienoyl-CoA  (mitochondria)
   Genes: ACOX1
   Evidence: PMID 11356164, 7775433

23. Beta Oxidation of Med/Long Chain Fatty Acid, EC 1.3.99.3
   3 CoA + 3 FAD + 3 H2O + 3 NAD+ + octanoyl-CoA → 4 acetyl-CoA + 3 FADH2 + 3 H+ + 3 NADH  (mitochondria)
   Genes: ACADM or ACADS
   Evidence: PMID 2565344, 3035565

24. Trans-Oct-2-Enoyl Coenzyme A Reductase, EC 1.3.1.38
   NADP+ + octanoyl-CoA → (2E)-octenoyl-CoA + H+ + NADPH  (mitochondria)
   Genes: PECR or MECR
   Evidence: PMID 12654921 Closed in the default model.

25. Acyl-CoA Oxidase, EC 1.3.3.6
   octanoyl-CoA + ubiquinone → (2E)-octenoyl-CoA + ubiquinol  (mitochondria)
   Genes: ACOX3 or ACOX1
   Evidence: PMID 17603022, 1774065, 3597357, 6240978, 7876265 Closed in the default model.

26. Fatty Acid Beta Oxidation (C8->C6), Mitochondrial
   CoA + FAD + H2O + NAD+ + octanoyl-CoA → acetyl-CoA + FADH2 + H+ + hexanoyl-CoA + NADH  (mitochondria)
   Genes: ACADM and ECHS1 and HADH and ACAA2
   Evidence: PMID 20195903, 20490924, 17143551

27. Acyl-CoA Oxidase, EC 1.3.3.6
   hexanoyl-CoA + ubiquinone → (2E)-hexenoyl-CoA + ubiquinol  (mitochondria)
   Genes: ACOX3 or ACOX1
   Evidence: PMID 17603022, 1774065, 3597357, 6240978, 7876265 Closed in the default model.

28. Trans-Hex-2-Enoyl Coenzyme A Reductase, EC 1.3.1.38
   (2E)-hexenoyl-CoA + H+ + NADPH → hexanoyl-CoA + NADP+  (mitochondria)
   Genes: PECR or MECR
   Evidence: PMID 12654921 Closed in the default model.

29. Fatty Acid Beta Oxidation (C6->C4), Mitochondrial
   CoA + FAD + H2O + hexanoyl-CoA + NAD+ → acetyl-CoA + butyryl-CoA + FADH2 + H+ + NADH  (mitochondria)
   Genes: ACADM and ECHS1 and HADH and ACAA2
   Evidence: PMID 20195903, 20490924, 17143551

30. Fatty Acid Beta Oxidation (C4->C2), Mitochondrial
   butyryl-CoA + CoA + FAD + H2O + NAD+ → 2 acetyl-CoA + FADH2 + H+ + NADH  (mitochondria)
   Genes: ACADS and ECHS1 and HADH and ACAA2
   Evidence: PMID 20195903, 20490924, 17143551

31. Acyl-Coenzyme A Hydrolase, Mitochondrial
   H2O + hexanoyl-CoA → CoA + H+ + Hexanoate (N-C6:0)  (mitochondria) Closed in the default model.

32. Fatty Acid Beta Oxidation (C6:1->C4:0), Mitochondrial
   (2E)-hexenoyl-CoA + CoA + H2O + NAD+ → acetyl-CoA + butyryl-CoA + H+ + NADH  (mitochondria)
   Genes: ECHS1 and HADH and ACAA2
   Evidence: PMID 20195903, 20490924, 17143551

33. C161 Transport into the Mitochondria, EC 2.3.1.21
   CoA + hexadecenoylcarnitine(9) ⇌ (2E)-hexadecenoyl-CoA + L-carnitine  (mitochondria)
   Genes: CPT2

34. Beta Oxidation Fatty Acid, EC 4.2.1.74
   (2E)-hexadecenoyl-CoA + 4 CoA + 3 FAD + 4 H2O + 4 NAD+ → 4 acetyl-CoA + 3 FADH2 + 4 H+ + 4 NADH + octanoyl-CoA  (mitochondria)
   Genes: ACADM or ACADS

35. Trans-Hexadec-2-Enoyl Coenzyme A Reductase, EC 1.3.1.38
   NADP+ + palmitoyl-CoA ⇌ (2E)-hexadecenoyl-CoA + H+ + NADPH  (mitochondria)
   Genes: PECR or MECR
   Evidence: PMID 12654921

36. Transport of Octadecenoyl Coenzyme A into Mitochondrial Matrix, EC 2.3.1.21
   CoA + octadecenoylcarnitine(5) ⇌ L-carnitine + oleoyl-CoA  (mitochondria)
   Genes: CPT2
   Evidence: PMID 1528846, 1988962

37. Carnitine Transferase
   CoA + Alpha-Linolenyl Carnitine ⇌ L-carnitine + linolenoyl-CoA  (mitochondria)
   Genes: CPT2

38. Carnitine Transferase
   CoA + (9Z,12Z,15Z,18Z,21Z)-tetracosapentaenoylcarnitine ⇌ L-carnitine + (9Z,12Z,15Z,18Z,21Z)-tetracosapentaenoyl-CoA  (mitochondria)
   Genes: CPT2

39. Carnitine Transferase
   CoA + (6Z,9Z,12Z,15Z,18Z)-tetracosapentaenoylcarnitine ⇌ L-carnitine + (6Z,9Z,12Z,15Z,18Z)-tetracosapentaenoyl-CoA  (mitochondria)
   Genes: CPT2

40. Carnitine Transferase, EC 3.6.1.15
   CoA + (9Z,12Z,15Z,18Z)-tetracosatetraenoylcarnitine ⇌ L-carnitine + (9Z,12Z,15Z,18Z)-tetracosatetraenoyl-CoA  (mitochondria)
   Genes: CPT2

41. Active Transport
   L-carnitine [mitochondria] + propanoyl-CoA [cytosol] → L-carnitine [cytosol] + propanoyl-CoA [mitochondria]
   Evidence: PMID 12133002, 4475632, 5810070 Closed in the default model.

42. Carnitine O-Palmitoyltransferase, EC 2.3.1.21
   L-carnitine + (2E)-hexadecenoyl-CoA ⇌ CoA + hexadecenoylcarnitine(9)  (cytosol)
   Genes: CPT1A or CPT1C or CPT1B

43. C161 Transport into the Mitochondria, EC 2.3.1.21
   hexadecenoylcarnitine(9) [cytosol] ⇌ hexadecenoylcarnitine(9) [mitochondria]
   Genes: SLC25A20

44. Transport of Octadecenoyl Coenzyme A into Mitochondrial Matrix, EC 2.3.1.21
   L-carnitine + oleoyl-CoA → CoA + octadecenoylcarnitine(5)  (cytosol)
   Genes: CPT1A or CPT1C or CPT1B
   Evidence: PMID 1988962 Closed in the default model.

45. C181 Transport into the Mitochondria, EC 2.3.1.21
   octadecenoylcarnitine(5) [cytosol] ⇌ octadecenoylcarnitine(5) [mitochondria]
   Genes: SLC25A20
   Evidence: PMID 14598172

46. Carnitine Octadecenoyl Transferase
   CoA + octadecenoylcarnitine(5) → L-carnitine + oleoyl-CoA  (cytosol)
   Evidence: PMID 21749716 Closed in the default model.

47. Carnitine O-Palmitoyltransferase, EC 2.3.1.21
   L-carnitine + linolenoyl-CoA ⇌ CoA + Alpha-Linolenyl Carnitine  (cytosol)
   Genes: CPT1A or CPT1C or CPT1B

48. Transport into the Mitochondria (Carnitine)
   Alpha-Linolenyl Carnitine [cytosol] ⇌ Alpha-Linolenyl Carnitine [mitochondria]
   Genes: SLC25A20

49. Production of Decanoylcarnitine
   decanoyl-CoA + L-carnitine ⇌ CoA + Decanoyl Carnitine  (cytosol)
   Genes: CPT1A or CPT1C or CPT1B
   Evidence: PMID 18767270, 18075239

50. Transport of Decanoyl Carnitine into Extra Cellular Space
   Decanoyl Carnitine [cytosol] → Decanoyl Carnitine [extracellular]
   Evidence: PMID 19720082 Closed in the default model.

51. Production of Sebacoylcarnitine
   L-carnitine + Sebacoyl Coenzyme A → CoA + Sebacoyl Carnitine  (cytosol)
   Genes: CPT1A or CPT1C or CPT1B
   Evidence: PMID 20173117 Closed in the default model.

52. Transport of Sebacoyl Carnitine into Cytosol
   Sebacoyl Carnitine [peroxisome] ⇌ Sebacoyl Carnitine [cytosol]
   Genes: SLC25A20
   Evidence: PMID 18264800

53. Transport of Sebacoyl Carnitine into Extra Cellular Space
   Sebacoyl Carnitine [cytosol] → Sebacoyl Carnitine [extracellular]
   Evidence: PMID 6959231, 3119938 Closed in the default model.

54. Production of 3-Ohdecanoylcarnitinec
   L-carnitine + (S)-hydroxydecanoyl-CoA ⇌ CoA + 3-Hydroxydecanoylcarnitine  (cytosol)
   Genes: CPT1A or CPT1C or CPT1B
   Evidence: PMID 10657396, 15794660

55. Transport of 3-Hydroxydecanoyl Carnitine into Extra Cellular Space
   3-Hydroxydecanoylcarnitine [cytosol] → 3-Hydroxydecanoylcarnitine [extracellular]
   Evidence: PMID 19720082 Closed in the default model.

56. Production of Dodecanoylcarnitine
   lauroyl-CoA + L-carnitine → CoA + Lauroyl Carnitine  (cytosol)
   Genes: CPT1A or CPT1C or CPT1B
   Evidence: PMID 12828998, 9498103, 3955080 Closed in the default model.

57. Transport of Lauroyl Carnitine into Extra Cellular Space
   Lauroyl Carnitine [cytosol] → Lauroyl Carnitine [extracellular]
   Evidence: PMID 21463612, 12828998, 9498103, 20026021 Closed in the default model.

58. Production of 3-Ohdodecanoylcarnitinec
   L-carnitine + (S)-3-hydroxydodecanoyl-CoA ⇌ CoA + 3-Hydroxydodecanoylcarnitine  (cytosol)
   Genes: CPT1A or CPT1C or CPT1B
   Evidence: PMID 10657396, 15794660

59. Transport of 3-Hydroxydodecanoyl Carnitine into Extra Cellular Space
   3-Hydroxydodecanoylcarnitine [cytosol] → 3-Hydroxydodecanoylcarnitine [extracellular]
   Evidence: PMID 15535801 Closed in the default model.

60. Production of Myristoylcarnitine
   L-carnitine + myristoyl-CoA → CoA + tetradecanoylcarnitine  (cytosol)
   Genes: CPT1A or CPT1C or CPT1B
   Evidence: PMID 19137688, 15653102, 12403251 Closed in the default model.

61. Production of 3-Hydroxytetradecenoyl Carnitine
   L-carnitine + 3-Hydroxy Tetradecenoyl-7 Coenzyme A ⇌ CoA + 3-Hydroxy Tetradecenoyl-7-Carnitine  (cytosol)
   Genes: CPT1A or CPT1C or CPT1B
   Evidence: PMID 21281499

62. Excretion of 3-Hydroxy Tetradecenoyl-7-Carnitine
   3-Hydroxy Tetradecenoyl-7-Carnitine [cytosol] → 3-Hydroxy Tetradecenoyl-7-Carnitine [extracellular]
   Evidence: PMID 21281499 Closed in the default model.

63. Production of Tetradecadienoylcarnitine
   L-carnitine + Tetradecadienoyl Coenzyme A → CoA + Tetradecadienoyl Carnitine  (cytosol)
   Genes: CPT1A or CPT1C or CPT1B
   Evidence: PMID 11433098 Closed in the default model.

64. Transport of Tetradecadienoyl Carnitine into Extra Cellular Space
   Tetradecadienoyl Carnitine [cytosol] → Tetradecadienoyl Carnitine [extracellular]
   Evidence: PMID 19720082 Closed in the default model.

65. Production of 3-Hydroxytetradeca Dienoyl Carnitine
   L-carnitine + 3-Hydroxy Trans5,8Tetradecadienoyl Coenzyme A ⇌ CoA + 3-Hydroxy Trans5,8Tetradecadienoyl Carnitine  (cytosol)
   Genes: CPT1A or CPT1C or CPT1B
   Evidence: PMID 21281499

66. Excretion of 3-Hydroxy Trans5,8Tetradecadienoyl Carnitine
   3-Hydroxy Trans5,8Tetradecadienoyl Carnitine [cytosol] → 3-Hydroxy Trans5,8Tetradecadienoyl Carnitine [extracellular]
   Evidence: PMID 21281499 Closed in the default model.

67. Production of 3-Hydroxytetradecanoylcarnitine
   L-carnitine + (S)-3-hydroxytetradecanoyl-CoA ⇌ CoA + 3-Hydroxy-Tetradecanoyl Carnitine  (cytosol)
   Genes: CPT1A or CPT1C or CPT1B
   Evidence: PMID 15896654

68. Transport of 3-Hydroxy-Tetradecanoyl Carnitine into Extra Cellular Space
   3-Hydroxy-Tetradecanoyl Carnitine [cytosol] → 3-Hydroxy-Tetradecanoyl Carnitine [extracellular]
   Evidence: PMID 20583174 Closed in the default model.

69. Production of 3-Hydroxyhexadecenoylcarnitine
   L-carnitine + 3-Hydroxyhexadecenoyl Coenzyme A ⇌ CoA + 3-Hydroxyhexadecenoylcarnitine  (cytosol)
   Genes: CPT1A or CPT1C or CPT1B
   Evidence: PMID 15794660

70. Transport of 3-Hydroxyhexadecenoyl Carnitine into Extra Cellular Space
   3-Hydroxyhexadecenoylcarnitine [cytosol] → 3-Hydroxyhexadecenoylcarnitine [extracellular]
   Evidence: PMID 19720082 Closed in the default model.

71. Production of 3-Hydroxy Hexadecadienoyl Carnitine
   L-carnitine + 3-Hydroxy Trans7,10-Hexadecadienoyl Coenzyme A ⇌ CoA + 3-Hydroxy Trans7,10-Hexadecadienoyl Carnitine  (cytosol)
   Genes: CPT1A or CPT1C or CPT1B
   Evidence: PMID 21281499

72. Excretion of 3-Hydroxy Trans7,10-Hexadecadienoyl Carnitine
   3-Hydroxy Trans7,10-Hexadecadienoyl Carnitine [cytosol] → 3-Hydroxy Trans7,10-Hexadecadienoyl Carnitine [extracellular]
   Evidence: PMID 21281499 Closed in the default model.

73. Production of Hexadecanedioylcarnitine
   L-carnitine + Hexadecanedioyl Coenzyme A ⇌ CoA + Hexadecanedioic Acid Mono-L-Carnitine Ester  (cytosol)
   Genes: CPT1A or CPT1C or CPT1B
   Evidence: PMID 20173117

74. Transport of Hexadecanedioic Acid Mono-L-Carnitine Ester into Extra Cellular Space
   Hexadecanedioic Acid Mono-L-Carnitine Ester [cytosol] → Hexadecanedioic Acid Mono-L-Carnitine Ester [extracellular]
   Evidence: PMID 2064600 Closed in the default model.

75. Production of 3-Hydroxyhexadecanoylcarnitinec
   L-carnitine + 3-Hydroxyhexadecanoyl Coenzyme A ⇌ CoA + 3-Hydroxyhexadecanoylcarnitine  (cytosol)
   Genes: CPT1A or CPT1C or CPT1B
   Evidence: PMID 15794660

76. Transport of 3-Hydroxyhexadecanoyl Carnitine into Extra Cellular Space
   3-Hydroxyhexadecanoylcarnitine [cytosol] → 3-Hydroxyhexadecanoylcarnitine [extracellular]
   Evidence: PMID 19720082 Closed in the default model.

77. Production of 3-Hydroxyoctadecadienoylcarnitine
   L-carnitine + 3-Hydroxyoctadecadienoyl Coenzyme A ⇌ CoA + 3-Hydroxyoctadecadienoylcarnitine  (cytosol)
   Genes: CPT1A or CPT1C or CPT1B
   Evidence: PMID 15794660

78. Transport of 3-Hydroxyoctadecadienoyl Carnitine into Extra Cellular Space
   3-Hydroxyoctadecadienoylcarnitine [cytosol] → 3-Hydroxyoctadecadienoylcarnitine [extracellular] Closed in the default model.

79. Production of 3-Hydroxyoctadecanoylcarnitine
   L-carnitine + (S)-3-Hydroxyoctadecanoyl Coenzyme A ⇌ CoA + 3-Hydroxyoctadecanoyl Carnitine  (cytosol)
   Genes: CPT1A or CPT1C or CPT1B
   Evidence: PMID 7977144

80. Transport of 3-Hydroxyoctadecanoyl Carnitine into Extra Cellular Space
   3-Hydroxyoctadecanoyl Carnitine [cytosol] → 3-Hydroxyoctadecanoyl Carnitine [extracellular]
   Evidence: PMID 19720082 Closed in the default model.

81. Production of 3-Hydroxybytyryl Carnitinec
   L-carnitine + (R)-3-hydroxybutanoyl-CoA ⇌ CoA + 3-Hydroxy Butyryl Carnitine  (cytosol)
   Genes: CPT1A or CPT1C or CPT1B
   Evidence: PMID 17442642

82. Transport of 3-Hydroxy Butyryl Carnitine into Extra Cellular Space
   3-Hydroxy Butyryl Carnitine [cytosol] → 3-Hydroxy Butyryl Carnitine [extracellular]
   Evidence: PMID 20157782, 17347912, 11489939 Closed in the default model.

83. Production of Isovalerylcarnitine
   L-carnitine + isovaleryl-CoA ⇌ CoA + Isovaleryl Carnitine  (cytosol)
   Genes: CPT1A or CPT1C or CPT1B
   Evidence: PMID 20807522, 20591710

84. Transport of Isovaleryl Carnitine into the Extra Cellular Space
   Isovaleryl Carnitine [cytosol] → Isovaleryl Carnitine [extracellular]
   Evidence: PMID 19720082 Closed in the default model.

85. Production of Tiglylcarnitine
   L-carnitine + tiglyl-CoA ⇌ CoA + Tiglyl Carnitine  (cytosol)
   Genes: CPT1A or CPT1C or CPT1B
   Evidence: PMID 8930414, 14518824

86. Transport of Tiglyl Carnitine into the Extra Cellular Fluid
   Tiglyl Carnitine [cytosol] → Tiglyl Carnitine [extracellular]
   Evidence: PMID 20157782 Closed in the default model.

87. Production of Hexanoylcarnitine
   hexanoyl-CoA + L-carnitine → CoA + Hexanoyl Carnitine  (cytosol)
   Genes: CPT1A or CPT1C or CPT1B
   Evidence: PMID 8214594, 8496747, 8491807 Closed in the default model.

88. Transport of Hexanoyl Carnitine into the Extra Cellular Fluid
   Hexanoyl Carnitine [cytosol] → Hexanoyl Carnitine [extracellular]
   Evidence: PMID 19720082

89. Production of Adipoylcarnitine
   L-carnitine + Adipoyl Coenzyme A → CoA + Adipoyl Carnitine  (cytosol)
   Genes: CPT1A or CPT1C or CPT1B Closed in the default model.

90. Transport of Adipoyl Carnitine into Cytosol
   Adipoyl Carnitine [peroxisome] ⇌ Adipoyl Carnitine [cytosol]
   Genes: SLC25A20
   Evidence: PMID 18264800

91. Transport of Adipoyl Carnitine into the Extra Cellular Fluid
   Adipoyl Carnitine [cytosol] → Adipoyl Carnitine [extracellular]
   Evidence: PMID 19720082 Closed in the default model.

92. Production of Suberylcarnitine
   L-carnitine + Suberyl Coenzyme A → CoA + Suberyl Carnitine  (cytosol)
   Genes: CPT1A or CPT1C or CPT1B Closed in the default model.

93. Transport of Suberyl Carnitine into the Extra Cellular Space
   Suberyl Carnitine [cytosol] → Suberyl Carnitine [extracellular]
   Evidence: PMID 6959231 Closed in the default model.

94. Transport of Suberyl Carnitine into Cytosol
   Suberyl Carnitine [peroxisome] ⇌ Suberyl Carnitine [cytosol]
   Genes: SLC25A20
   Evidence: PMID 18264800

95. Formation of Dodecanedioyl Carnitine
   L-carnitine + Dodecanedioyl Coenzyme A → CoA + Dodecanedioyl Carnitine  (cytosol)
   Genes: CPT1A or CPT1C or CPT1B
   Evidence: PMID 16146704 Closed in the default model.

96. Excretion of Dodecanedioyl Carnitine
   Dodecanedioyl Carnitine [cytosol] → Dodecanedioyl Carnitine [extracellular]
   Evidence: PMID 16146704 Closed in the default model.

97. Transport of Dodecanedioyl Carnitine into Cytosol
   Dodecanedioyl Carnitine [peroxisome] ⇌ Dodecanedioyl Carnitine [cytosol]
   Genes: SLC25A20
   Evidence: PMID 18264800

98. Malonylcoa->Malonylcarnitine
   L-carnitine + malonyl-CoA → CoA + Malonyl Carnitine  (cytosol)
   Genes: CPT1A or CPT1C or CPT1B
   Evidence: PMID 12651823, 18192268 Closed in the default model.

99. Transport of Malonyl Carnitine into Extra Cellular Space
   Malonyl Carnitine [cytosol] → Malonyl Carnitine [extracellular]
   Evidence: PMID 19720082 Closed in the default model.

100. Succ->C4Dcc
   L-carnitine + succinyl-CoA ⇌ CoA + Succinyl Carnitine  (cytosol)
   Genes: CPT1A or CPT1C or CPT1B
   Evidence: PMID 15060085

101. Transport of Succinyl Carnitine into Cytosol
   Succinyl Carnitine [peroxisome] ⇌ Succinyl Carnitine [cytosol]
   Genes: SLC25A20
   Evidence: PMID 18264800

102. Transport of Succinyl Carnitine into the Extra Cellular Space
   Succinyl Carnitine [cytosol] → Succinyl Carnitine [extracellular]
   Evidence: PMID 9266369 Closed in the default model.

103. Production of Glutaryl Carnitine
   H+ + L-carnitine + glutaryl-CoA ⇌ CoA + Glutaryl Carnitine  (cytosol)
   Genes: CPT1A or CPT1C or CPT1B
   Evidence: PMID 16602100

104. Transport of Glutaryl Carnitine into the Extra Cellular Fluid
   Glutaryl Carnitine [cytosol] → Glutaryl Carnitine [extracellular]
   Evidence: PMID 19720082

105. (3-Hydroxyisovalerylcoa->3-Hydroxyisovalerylcarnitine)
   L-carnitine + 3-Hydroxyisovaleryl Coenzyme A ⇌ CoA + 3-Hydroxy-Isovaleryl Carnitine  (cytosol)
   Genes: CPT1A or CPT1C or CPT1B
   Evidence: PMID 8582058

106. Transport of 3-Hydroxy-Isovaleryl Carnitine into Extra Cellular Space
   3-Hydroxy-Isovaleryl Carnitine [cytosol] → 3-Hydroxy-Isovaleryl Carnitine [extracellular]
   Evidence: PMID 19720082 Closed in the default model.

107. Transport of 11-Octadecenoyl Carnitine into the Mitochondrial Matrix
   L-carnitine + 11-Octadecenoyl Coenzyme A ⇌ CoA + 11-Octadecenoyl Carnitine  (cytosol)
   Genes: CPT1A or CPT1C or CPT1B

108. Transport of 11-Octadecenoyl Carnitine into the Mitochondrial Matrix
   11-Octadecenoyl Carnitine [cytosol] ⇌ 11-Octadecenoyl Carnitine [mitochondria]
   Genes: SLC25A20

109. Transport of 11-Octadecenoyl Carnitine into the Mitochondrial Matrix
   CoA + 11-Octadecenoyl Carnitine ⇌ L-carnitine + 11-Octadecenoyl Coenzyme A  (mitochondria)
   Genes: CPT2

110. Beta Oxidation Fatty Acid, EC 4.2.1.74
   5 CoA + 4 FAD + 5 H2O + 5 NAD+ + 11-Octadecenoyl Coenzyme A → 5 acetyl-CoA + 4 FADH2 + 5 H+ + 5 NADH + octanoyl-CoA  (mitochondria)
   Genes: ACADM or ACADS

111. Fatty Acid Beta Oxidation (C18:1->C16:1), Mitochondrial
   CoA + FAD + H2O + NAD+ + 11-Octadecenoyl Coenzyme A → acetyl-CoA + FADH2 + H+ + NADH + palmitoleoyl-CoA  (mitochondria)
   Genes: ACADVL and HADHA and HADHB
   Evidence: PMID 20195903, 20490924, 17143551

112. Beta Oxidation Fatty Acid, EC 4.2.1.74
   4 CoA + 3 FAD + 4 H2O + 4 NAD+ + palmitoleoyl-CoA → 4 acetyl-CoA + 3 FADH2 + 4 H+ + 4 NADH + octanoyl-CoA  (mitochondria)
   Genes: ACADM or ACADS

113. Fatty Acid Beta Oxidation (C16:1->C14:1), Mitochondrial
   CoA + FAD + H2O + NAD+ + palmitoleoyl-CoA → acetyl-CoA + FADH2 + H+ + NADH + 7-Tetradecenoyl Coenzyme A  (mitochondria)
   Genes: ACADVL and HADHA and HADHB
   Evidence: PMID 20195903, 20490924, 17143551

114. Fatty Acid Beta Oxidation (C14:1->C12:1), Mitochondrial
   CoA + FAD + H2O + NAD+ + 7-Tetradecenoyl Coenzyme A → acetyl-CoA + FADH2 + H+ + NADH + 5-Dodecenoyl Coenzyme A  (mitochondria)
   Genes: ACADVL and HADHA and HADHB
   Evidence: PMID 20195903, 20490924, 17143551

115. Fatty Acid Beta Oxidation (C12:1->C10:1), Mitochondrial
   CoA + FAD + H2O + NAD+ + 5-Dodecenoyl Coenzyme A → acetyl-CoA + FADH2 + H+ + NADH + trans-3-decenoyl-CoA  (mitochondria)
   Genes: ACADM and ECHS1 and HADH and ACAA2
   Evidence: PMID 20195903, 20490924, 17143551

116. Fatty Acid Beta Oxidation (C14:1->C14:1Oh), Mitochondrial
   FAD + H2O + 7-Tetradecenoyl Coenzyme A → FADH2 + 3-Hydroxy Tetradecenoyl-7 Coenzyme A  (mitochondria)
   Genes: ACADVL and HADHA
   Evidence: PMID 21281499

117. Transport of 3-Hydroxytetradecenoyl Coenzyme A from Mitochondria into Cytosol
   3-Hydroxy Tetradecenoyl-7 Coenzyme A [mitochondria] ⇌ 3-Hydroxy Tetradecenoyl-7 Coenzyme A [cytosol]
   Genes: DBI
   Evidence: PMID 20511713, 11859412, 16908521, 8001684

118. Production of 3-Hydroxyhexadecenoylcoa
   FAD + H2O + palmitoleoyl-CoA → FADH2 + 3-Hydroxyhexadecenoyl Coenzyme A  (mitochondria)
   Genes: ACADVL and HADHA
   Evidence: PMID 9510849, 10657369

119. Transport of 3-Hydroxyhexadecenoylcoa from Mitochondria into the Cytosol
   3-Hydroxyhexadecenoyl Coenzyme A [mitochondria] ⇌ 3-Hydroxyhexadecenoyl Coenzyme A [cytosol]
   Genes: DBI
   Evidence: PMID 20511713, 11859412, 16908521, 8001684

120. Beta Oxidation of Fatty Acid, EC 4.2.1.74
   5 CoA + 2 FAD + 5 H2O + linolenoyl-CoA + 5 NAD+ → 5 acetyl-CoA + 2 FADH2 + 5 H+ + 5 NADH + octanoyl-CoA  (mitochondria)
   Genes: ACADM or ACADS

121. Fatty Acid Beta Oxidation (C18:3->C16:3), Mitochondrial
   CoA + FAD + H2O + linolenoyl-CoA + NAD+ → acetyl-CoA + FADH2 + H+ + NADH + 7,10,13-Hexadecatrienoyl Coenzyme A  (mitochondria)
   Genes: ACADVL and HADHA and HADHB
   Evidence: PMID 20195903, 20490924, 17143551

122. Fatty Acid Beta Oxidation (C16:3->C14:3), Mitochondrial
   CoA + FAD + H2O + NAD+ + 7,10,13-Hexadecatrienoyl Coenzyme A → acetyl-CoA + FADH2 + H+ + NADH + 5,8,11-Tetradecatrienoyl Coenzyme A  (mitochondria)
   Genes: ACADVL and HADHA and HADHB
   Evidence: PMID 20195903, 20490924, 17143551

123. Fatty Acid Beta Oxidation (C14:3->C12:3), Mitochondrial
   CoA + FAD + H2O + NAD+ + 5,8,11-Tetradecatrienoyl Coenzyme A → acetyl-CoA + FADH2 + H+ + NADH + 3,6,9-Dodecatrienoyl Coenzyme A  (mitochondria)
   Genes: ACADVL and HADHA and HADHB
   Evidence: PMID 20195903, 20490924, 17143551

124. Isomerization (C12:3), Mitochondrial
   3,6,9-Dodecatrienoyl Coenzyme A → 2,6,9-Dodecatrienoyl Coenzyme A  (mitochondria)
   Genes: ECI1
   Evidence: PMID 15351645

125. Fatty Acid Beta Oxidation (C12:3->C10:2), Mitochondrial
   CoA + H2O + NAD+ + 2,6,9-Dodecatrienoyl Coenzyme A → acetyl-CoA + H+ + NADH + 4,7-Decadienoyl Coenzyme A  (mitochondria)
   Genes: ECHS1 and HADH and ACAA2
   Evidence: PMID 20195903, 20490924, 17143551

126. Fatty Acid Beta Oxidation (C10:2->C10:3), Mitochondrial
   FAD + 4,7-Decadienoyl Coenzyme A → FADH2 + 2,4,7-Decatrienoyl Coenzyme A  (mitochondria)
   Genes: ACADM
   Evidence: PMID 15337167

127. Fatty Acid Beta Oxidation (C10:3->C10:2), Mitochondrial
   H+ + NADPH + 2,4,7-Decatrienoyl Coenzyme A → NADP+ + 3,7-Decadienoyl Coenzyme A  (mitochondria)
   Genes: DECR1
   Evidence: PMID 7818482

128. Isomerization (C10:2), Mitochondrial
   3,7-Decadienoyl Coenzyme A → 2,7-Decadienoyl Coenzyme A  (mitochondria)
   Genes: ECI1
   Evidence: PMID 15351645

129. Fatty Acid Beta Oxidation (C10:2->C8:1), Mitochondrial
   CoA + H2O + NAD+ + 2,7-Decadienoyl Coenzyme A → acetyl-CoA + H+ + NADH + 5-Octenoyl Coenzyme A  (mitochondria)
   Genes: ECHS1 and HADH and ACAA2
   Evidence: PMID 20195903, 20490924, 17143551

130. Fatty Acid Beta Oxidation (C8:1->C6:1), Mitochondrial
   CoA + FAD + H2O + NAD+ + 5-Octenoyl Coenzyme A → acetyl-CoA + FADH2 + H+ + NADH + 3-Hexenoyl Coenzyme A  (mitochondria)
   Genes: ACADM and ECHS1 and HADH and ACAA2
   Evidence: PMID 20195903, 20490924, 17143551

131. Isomerization (C6:1), Mitochondrial
   3-Hexenoyl Coenzyme A → (2E)-hexenoyl-CoA  (mitochondria)
   Genes: ECI1
   Evidence: PMID 15351645

132. Hydrolysis of 7, 10, 13-Hexadecatrienoylcoa to 7, 10, 13-Hexadecatrienoic Acid, EC 3.1.2.2
   H2O + 7,10,13-Hexadecatrienoyl Coenzyme A → CoA + H+ + (Z,Z,Z)-7,10,13-Hexadecatrienoic Acid  (mitochondria)
   Genes: ACOT7 or ACOT8 or ACOT13 or ACOT2
   Evidence: PMID 11755680 Closed in the default model.

133. Beta Oxidation Fatty Acid, EC 4.2.1.74
   5 CoA + 4 FAD + 5 H2O + 5 NAD+ + oleoyl-CoA → 5 acetyl-CoA + 4 FADH2 + 5 H+ + 5 NADH + octanoyl-CoA  (mitochondria)
   Genes: ACADM or ACADS

134. Fatty-Acid- Coenzyme A Ligase, EC 6.2.1.3
   ATP + CoA + Phytanate ⇌ AMP + phytanoyl-CoA + PPi  (cytosol)
   Genes: SLC27A2

135. Fatty-Acid- Coenzyme A Ligase (Butanoate), Mitochondrial, EC 6.2.1.2
   ATP + CoA + butyrate → AMP + butyryl-CoA + PPi  (mitochondria)
   Genes: ACSM1
   Evidence: PMID 11470804, 3297476 Closed in the default model.

136. Beta Oxidation of Long Chain Fatty Acid (Odd Chain), EC 1.3.99.3
   7 CoA + 7 FAD + 7 H2O + heptadecanoyl-CoA + 7 NAD+ → 7 acetyl-CoA + 7 FADH2 + 7 H+ + 7 NADH + propanoyl-CoA  (mitochondria)
   Genes: ACADM
   Evidence: PMID 2565344

137. Beta Oxidation of Fatty Acid, EC 4.2.1.74
   5 CoA + 3 FAD + 5 H2O + linoleoyl-CoA + 5 NAD+ → 5 acetyl-CoA + 3 FADH2 + 5 H+ + 5 NADH + octanoyl-CoA  (mitochondria)
   Genes: ACADM or ACADS

138. Beta Oxidation of Fatty Acid, EC 4.2.1.74
   (6Z,9Z)-octadecadienoyl-CoA + 5 CoA + 3 FAD + 5 H2O + 5 NAD+ → 5 acetyl-CoA + 3 FADH2 + 5 H+ + 5 NADH + octanoyl-CoA  (mitochondria)
   Genes: ACADM or ACADS

139. Beta Oxidation of Long Chain Fatty Acid, EC 4.2.1.74
   CoA + eicosanoyl-CoA + FAD + H2O + NAD+ → acetyl-CoA + FADH2 + H+ + NADH + stearoyl-CoA  (mitochondria)
   Genes: ACADM or ACADS

140. Beta Oxidation of Long Chain Fatty Acid, EC 1.3.99.3
   CoA + FAD + H2O + NAD+ + stearoyl-CoA → acetyl-CoA + FADH2 + H+ + NADH + palmitoyl-CoA  (mitochondria)
   Genes: ACADM or ACADS
   Evidence: PMID 2565344, 3035565

141. Beta Oxidation of Long Chain Fatty Acid, EC 1.3.99.3
   7 CoA + 7 FAD + 7 H2O + 7 NAD+ + palmitoyl-CoA → 8 acetyl-CoA + 7 FADH2 + 7 H+ + 7 NADH  (mitochondria)
   Genes: ACADM or ACADS
   Evidence: PMID 2565344, 3035565

142. Beta Oxidation of Long Chain Fatty Acid, EC 4.2.1.74
   4 CoA + 4 FAD + 4 H2O + 4 NAD+ + palmitoyl-CoA → 4 acetyl-CoA + 4 FADH2 + 4 H+ + 4 NADH + octanoyl-CoA  (mitochondria)
   Genes: ACADM or ACADS

143. Palmitoyl Coenzyme A:Oxygen 2-Oxidoreductase, EC 1.3.99.3
   palmitoyl-CoA + ubiquinone → (2E)-hexadecenoyl-CoA + ubiquinol  (mitochondria)
   Genes: ACADVL or ACOX3 or ACADL or ACADM or ACOX1
   Evidence: PMID 17603022, 1774065, 3597357, 6240978, 7876265 Closed in the default model.

144. Fatty Acid Beta Oxidation (C16->C14), Mitochondrial
   CoA + FAD + H2O + NAD+ + palmitoyl-CoA → acetyl-CoA + FADH2 + H+ + myristoyl-CoA + NADH  (mitochondria)
   Genes: ACADVL and HADHA and HADHB
   Evidence: PMID 20195903, 20490924, 17143551

145. Beta Oxidation of Long Chain Fatty Acid, EC 1.3.99.3
   6 CoA + 6 FAD + 6 H2O + myristoyl-CoA + 6 NAD+ → 7 acetyl-CoA + 6 FADH2 + 6 H+ + 6 NADH  (mitochondria)
   Genes: ACADM or ACADS
   Evidence: PMID 2565344

146. Trans-Tetradec-2-Enoyl Coenzyme A Reductase, EC 1.3.1.38
   myristoyl-CoA + NADP+ → (2E)-tetradecenoyl-CoA + H+ + NADPH  (mitochondria)
   Genes: PECR or MECR
   Evidence: PMID 12654921 Closed in the default model.

147. Acyl-CoA Oxidase, EC 1.3.3.6
   myristoyl-CoA + ubiquinone → (2E)-tetradecenoyl-CoA + ubiquinol  (mitochondria)
   Genes: ACOX3 or ACOX1
   Evidence: PMID 17603022, 1774065, 3597357, 6240978, 7876265 Closed in the default model.

148. Fatty Acid Beta Oxidation (C14->C12), Mitochondrial
   CoA + FAD + H2O + myristoyl-CoA + NAD+ → acetyl-CoA + FADH2 + H+ + lauroyl-CoA + NADH  (mitochondria)
   Genes: ACADVL and HADHA and HADHB
   Evidence: PMID 20195903, 20490924, 17143551

149. Trans-Dodec-2-Enoyl Coenzyme A Reductase, EC 1.3.1.38
   lauroyl-CoA + NADP+ ⇌ (2E)-dodecenoyl-CoA + H+ + NADPH  (mitochondria)
   Genes: PECR or MECR
   Evidence: PMID 12654921

150. Acyl-CoA Oxidase, EC 1.3.3.6
   lauroyl-CoA + ubiquinone → (2E)-dodecenoyl-CoA + ubiquinol  (mitochondria)
   Genes: ACOX3 or ACOX1
   Evidence: PMID 17603022, 1774065, 3597357, 6240978, 7876265 Closed in the default model.

151. Fatty Acid Beta Oxidation (C12->C10), Mitochondrial
   CoA + FAD + H2O + lauroyl-CoA + NAD+ → acetyl-CoA + decanoyl-CoA + FADH2 + H+ + NADH  (mitochondria)
   Genes: ACADM and ECHS1 and HADH and ACAA2
   Evidence: PMID 20195903, 20490924, 17143551

152. Trans-Dec-2-Enoyl Coenzyme A Reductase, EC 1.3.1.38
   decanoyl-CoA + NADP+ → (2E)-decenoyl-CoA + H+ + NADPH  (mitochondria)
   Genes: PECR or MECR
   Evidence: PMID 12654921 Closed in the default model.

153. Fatty Acid Beta Oxidation (C10:1->C8), Mitochondrial
   (2E)-decenoyl-CoA + CoA + H2O + NAD+ → acetyl-CoA + H+ + NADH + octanoyl-CoA  (mitochondria)
   Genes: ECHS1 and HADH and ACAA2
   Evidence: PMID 20195903, 20490924, 17143551

154. Acyl-CoA Oxidase, EC 1.3.3.6
   decanoyl-CoA + ubiquinone → (2E)-decenoyl-CoA + ubiquinol  (mitochondria)
   Genes: ACOX3 or ACOX1
   Evidence: PMID 17603022, 1774065, 3597357, 6240978, 7876265 Closed in the default model.

155. Fatty Acid Beta Oxidation (C10->Ohc10), Mitochondrial
   decanoyl-CoA + FAD + H2O → (S)-hydroxydecanoyl-CoA + FADH2  (mitochondria)
   Genes: ACADM and ECHS1
   Evidence: PMID 1730577, 1912723, 7318031

156. Transport of (S)-3-Hydroxydecanoyl Coenzyme A from Mitochondria into the Cytosol
   (S)-hydroxydecanoyl-CoA [mitochondria] ⇌ (S)-hydroxydecanoyl-CoA [cytosol]
   Genes: DBI
   Evidence: PMID 20511713, 11859412, 16908521, 8001684

157. Fatty Acid Beta Oxidation (C10->C8), Mitochondrial
   CoA + decanoyl-CoA + FAD + H2O + NAD+ → acetyl-CoA + FADH2 + H+ + NADH + octanoyl-CoA  (mitochondria)
   Genes: ACADM and ECHS1 and HADH and ACAA2
   Evidence: PMID 20195903, 20490924, 17143551

158. Fatty Acid Beta Oxidation (C12->Ohc12), Mitochondrial
   FAD + H2O + lauroyl-CoA → (S)-3-hydroxydodecanoyl-CoA + FADH2  (mitochondria)
   Genes: ACADM and ECHS1
   Evidence: PMID 1730577

159. Transport of (S)-3-Hydroxydodecanoyl Coenzyme A from Mitochondria into the Cytosol
   (S)-3-hydroxydodecanoyl-CoA [mitochondria] ⇌ (S)-3-hydroxydodecanoyl-CoA [cytosol]
   Genes: DBI
   Evidence: PMID 20511713, 11859412, 16908521, 8001684

160. Fatty Acid Beta Oxidation (C14->C14Oh), Mitochondrial
   FAD + H2O + myristoyl-CoA → (S)-3-hydroxytetradecanoyl-CoA + FADH2  (mitochondria)
   Genes: ACADVL and HADHA
   Evidence: PMID 11427448

161. Transport of (S)-3-Hydroxytetradecanoyl Coenzyme A from Mitochondria into the Cytosol
   (S)-3-hydroxytetradecanoyl-CoA [mitochondria] ⇌ (S)-3-hydroxytetradecanoyl-CoA [cytosol]
   Genes: DBI
   Evidence: PMID 20511713, 11859412, 16908521, 8001684